One subsystem of Lactobacillus lindneri strain TMW 1.481 (Tjmoutinho/Lactobacillus), a genome-scale metabolic model of Fructilactobacillus lindneri: 7 reactions and 4 genes.
The model file names no subsystems; reactions are grouped by the subsystem or pathway that their identifiers have in BiGG, VMH, KEGG or MetaCyc, so a group may be only a fragment of its pathway.

reaction | equation | compartment | EC | gene rule | PMID
UDP-N-acetylmuramoyl-L-alanyl-D-glutamate:L-lysine gamma-ligase (ADP-forming) | ATP + L-Lysine + UDP-N-acetylmuramoyl-L-alanyl-D-glutamate <-> ADP + Phosphate + H+ + UDP-N-acetylmuramoyl-L-alanyl-D-glutamyl-L-lysine | cytosol | 6.3.2.7 | 53444_._21_._peg_._1146 | -
Undecaprenyl-diphosphate phosphohydrolase | H2O + Bactoprenyl diphosphate -> Phosphate + 2 H+ + Undecaprenylphosphate | cytosol | 3.6.1.27 | - | -
UDPMurAc(oyl-L-Ala-D-gamma-Glu-L-Lys-D-Ala-D-Ala):undecaprenyl-phosphate phospho-N-acetylmuramoyl-pentapeptide-transferase | Undecaprenylphosphate + UDPMurAc(oyl-L-Ala-D-gamma-Glu-L-Lys-D-Ala-D-Ala) <-> UMP + MurAc(oyl-L-Ala-D-gamma-Glu-L-Lys-D-Ala-D-Ala)-diphospho- undecaprenol | cytosol | 2.7.8.13 | 53444_._21_._peg_._836 | -
UDP-N-acetylmuramoyl-L-alanyl-gamma-D-glutamyl-meso-2,6-diaminopimeloyl-D-alanyl-D-alanine:undecaprenyl-phosphate phospho-N-acetylmuramoyl-pentapeptide-transferase | Undecaprenylphosphate + UDP-N-acetylmuramoyl-L-alanyl-D-glutamyl-6-carboxy-L-lysyl-D-alanyl- D-alanine <-> UMP + Undecaprenyl-diphospho-N-acetylmuramoyl-L-alanyl-D-glutamyl-meso-2-6-diaminopimeloyl-D-alanyl-D-alanine | cytosol | 2.7.8.13 | 53444_._21_._peg_._836 | -
UDP-N-acetyl-D-glucosamine:undecaprenyl-diphospho-N-acetylmuramoyl-L-alanyl-gamma-D-glutamyl-meso-2,6-diaminopimeloyl-D-alanyl-D-alanine 4-beta-N-acetylglucosaminlytransferase | UDP-N-acetylglucosamine + Undecaprenyl-diphospho-N-acetylmuramoyl-L-alanyl-D-glutamyl-meso-2-6-diaminopimeloyl-D-alanyl-D-alanine <-> UDP + Undecaprenyl-diphospho-N-acetylmuramoyl--N-acetylglucosamine-L-ala-D-glu-meso-2-6-diaminopimeloyl-D-ala-D-ala | cytosol | 2.4.1.227 | 53444_._21_._peg_._838 | -
UDP-N-acetyl-D-glucosamine:N-acetyl-alpha-D-muramyl(oyl-L-Ala-gamma-D-Glu-L-Lys-D-Ala-D-Ala)-diphosphoundecaprenol 4-beta-N-acetylglucosaminlytransferase | UDP-N-acetylglucosamine + MurAc(oyl-L-Ala-D-gamma-Glu-L-Lys-D-Ala-D-Ala)-diphospho- undecaprenol <-> UDP + Undecaprenyl-diphospho-N-acetylmuramoyl-(N-acetylglucosamine)-L-alanyl-gamma-D-glutamyl-L-lysyl-D-alanyl-D-alanine | cytosol | 2.4.1.227 | 53444_._21_._peg_._838 | -
Undecaprenyl-diphospho-N-acetylmuramoyl-(N-acetylglucosamine)-L-alanyl-gamma-D-glutamyl-L-lysyl-D-alanyl-D-alanine:ammonia ligase (ADP-forming) | ATP + NH3 + Undecaprenyl-diphospho-N-acetylmuramoyl-(N-acetylglucosamine)-L-alanyl-gamma-D-glutamyl-L-lysyl-D-alanyl-D-alanine -> ADP + Phosphate + H+ + Undecaprenyl-diphospho-N-acetylmuramoyl-(N-acetylglucosamine)-L-alanyl-D-isoglutaminyl-L-lysyl-D-alanyl-D-alanine | cytosol | 6.3.5.- | 53444_._21_._peg_._37 | -

Subsystem: Peptidoglycan biosynthesis